EMBL GEMs Campylobacter hyointestinalis subsp lawsonii LMG 15993: Folate biosynthesis
Organism: Campylobacter hyointestinalis subsp lawsonii LMG 15993
3 reactions and 2 genes.
The model file names no subsystems; reactions are grouped by the subsystem or pathway that their identifiers have in BiGG, VMH, KEGG or MetaCyc, so a group may be only a fragment of its pathway.

reaction | equation | compartment | EC | gene rule | PMID
DHNPA_1: Dihydroneopterin aldolase | Dihydroneopterin => Glycolaldehyde + 2 Amino 4 hydroxy 6 hydroxymethyl 7 8 dihydropteridine | cytosol | - | - | -
DHPS: Dihydropteroate synthase | 4-Aminobenzoate + 2 Amino 4 hydroxy 6 hydroxymethyl 7 8 dihydropteridine => Dihydropteroate + H2O | cytosol | - | WP_063997971.1 | -
PABB | Chorismate + Ammonium => 4-amino-4-deoxychorismate + H2O | cytosol | 2.6.1.85 | WP_063997981.1 | -